Pathway: Carbon metabolism - Bacillus subtilis subsp. subtilis 168
KEGG pathway bsu01200
Organism: Bacillus subtilis subsp. subtilis 168 (Prokaryotes > Bacteria > Bacilli > Bacillus)
Class: Pathway map

Carbon metabolism is the most basic aspect of life. This map presents an overall view of central carbon metabolism, where the number of carbons is shown for each compound denoted by a circle, excluding a cofactor (CoA, CoM, THF, or THMPT) that is replaced by an asterisk. The map contains carbon utilization pathways of glycolysis (map00010), pentose phosphate pathway (map00030), and citrate cycle (map00020), and six known carbon fixation pathways (map00710 and map00720) as well as some pathways of methane metabolism (map00680). The six carbon fixation pathways are: (1) reductive pentose phosphate cycle (Calvin cycle) in plants and cyanobacteria that perform oxygenic photosynthesis, (2) reductive citrate cycle in photosynthetic green sulfur bacteria and some chemolithoautotrophs, (3) 3-hydroxypropionate bi-cycle in photosynthetic green nonsulfur bacteria, two variants of 4-hydroxybutyrate pathways in Crenarchaeota called (4) hydroxypropionate-hydroxybutyrate cycle and (5) dicarboxylate-hydroxybutyrate cycle, and (6) reductive acetyl-CoA pathway in methanogenic bacteria.

[Pentose phosphate pathway (Pentose phosphate cycle) (module M00004, complete in this genome)]
1. beta-D-Glucose 6-phosphate => D-Glucono-1,5-lactone 6-phosphate. beta-D-Glucose 6-phosphate + NADP+ <=> D-Glucono-1,5-lactone 6-phosphate + NADPH + H+ (R02736, EC 1.1.1.363, 1.1.1.49). Catalysed by glucose-6-phosphate 1-dehydrogenase: zwf (BSU23850). Alternatively: beta-D-Glucose 6-phosphate + NAD+ <=> D-Glucono-1,5-lactone 6-phosphate + NADH + H+ (R10907, EC 1.1.1.363). Catalysed by glucose-6-phosphate 1-dehydrogenase: zwf.
2. D-Glucono-1,5-lactone 6-phosphate => 6-Phospho-D-gluconate. D-Glucono-1,5-lactone 6-phosphate + H2O <=> 6-Phospho-D-gluconate (R02035, EC 3.1.1.31). Catalysed by 6-phosphogluconolactonase: ykgB (BSU13010).
3. 6-Phospho-D-gluconate => D-Ribulose 5-phosphate. 6-Phospho-D-gluconate + NADP+ <=> D-Ribulose 5-phosphate + CO2 + NADPH + H+ (R01528, EC 1.1.1.44). Catalysed by 6-phosphogluconate dehydrogenase: yqjI (BSU23860), yqeC (BSU25730), gntZ (BSU40080). Alternatively: 6-Phospho-D-gluconate + NAD+ <=> D-Ribulose 5-phosphate + CO2 + NADH + H+ (R10221, EC 1.1.1.343). Catalysed by 6-phosphogluconate dehydrogenase: yqjI, yqeC, gntZ.
4. D-Ribulose 5-phosphate <=> D-Xylulose 5-phosphate (R01529, EC 5.1.3.1). Catalysed by ribulose-phosphate 3-epimerase: rpe (BSU15790).
5. From the product of step 3: D-Ribulose 5-phosphate <=> D-Ribose 5-phosphate. D-Ribose 5-phosphate <=> D-Ribulose 5-phosphate (R01056, EC 5.3.1.6). Catalysed by ribose 5-phosphate isomerase B: ywlF (BSU36920).
6. D-Ribose 5-phosphate + D-Xylulose 5-phosphate <=> Sedoheptulose 7-phosphate + D-Glyceraldehyde 3-phosphate. Sedoheptulose 7-phosphate + D-Glyceraldehyde 3-phosphate <=> D-Ribose 5-phosphate + D-Xylulose 5-phosphate (R01641, EC 2.2.1.1). Catalysed by transketolase: tkt (BSU17890).
7. Sedoheptulose 7-phosphate + D-Glyceraldehyde 3-phosphate <=> D-Erythrose 4-phosphate + D-Fructose 6-phosphate (R08575, EC 2.2.1.2). Catalysed by transaldolase: ywjH (BSU37110).
8. D-Erythrose 4-phosphate + D-Xylulose 5-phosphate <=> D-Fructose 6-phosphate + D-Glyceraldehyde 3-phosphate. D-Fructose 6-phosphate + D-Glyceraldehyde 3-phosphate <=> D-Erythrose 4-phosphate + D-Xylulose 5-phosphate (R01067, EC 2.2.1.1). Catalysed by transketolase: tkt.
9. D-Fructose 6-phosphate <=> alpha-D-Glucose 6-phosphate. alpha-D-Glucose 6-phosphate <=> D-Fructose 6-phosphate (R13199, EC 5.3.1.9). Catalysed by glucose-6-phosphate isomerase: pgi (BSU31350).
10. alpha-D-Glucose 6-phosphate <=> beta-D-Glucose 6-phosphate (R02739, EC 5.3.1.9). Catalysed by glucose-6-phosphate isomerase: pgi.

[Glycolysis (Embden-Meyerhof pathway), glucose => pyruvate (module M00001, complete in this genome)]
1. alpha-D-Glucose => alpha-D-Glucose 6-phosphate. ATP + alpha-D-Glucose <=> ADP + alpha-D-Glucose 6-phosphate (R01786, EC 2.7.1.2). Catalysed by glucokinase: glcK (BSU24850).
2. alpha-D-Glucose 6-phosphate <=> D-Fructose 6-phosphate. Reaction R13199 (pgi), as in step 9 of module M00004.
3. D-Fructose 6-phosphate => D-Fructose 1,6-bisphosphate. ATP + D-Fructose 6-phosphate <=> ADP + D-Fructose 1,6-bisphosphate (R00756, EC 2.7.1.11). Catalysed by 6-phosphofructokinase 1: pfkA (BSU29190).
4. D-Fructose 1,6-bisphosphate <=> Glycerone phosphate + D-Glyceraldehyde 3-phosphate (R01068, EC 4.1.2.13). Catalysed by fructose-bisphosphate aldolase, class II: fbaA (BSU37120).
5. Glycerone phosphate <=> D-Glyceraldehyde 3-phosphate. D-Glyceraldehyde 3-phosphate <=> Glycerone phosphate (R01015, EC 5.3.1.1). Catalysed by triosephosphate isomerase (TIM): tpiA (BSU33920).
6. D-Glyceraldehyde 3-phosphate <=> 3-Phospho-D-glyceroyl phosphate. D-Glyceraldehyde 3-phosphate + Orthophosphate + NAD+ <=> 3-Phospho-D-glyceroyl phosphate + NADH + H+ (R01061, EC 1.2.1.12, 1.2.1.59). Catalysed by glyceraldehyde 3-phosphate dehydrogenase (phosphorylating): gapA (BSU33940); glyceraldehyde-3-phosphate dehydrogenase (NAD(P)+) (phosphorylating): gapB (BSU29020). Alternatively: D-Glyceraldehyde 3-phosphate + Orthophosphate + NADP+ <=> 3-Phospho-D-glyceroyl phosphate + NADPH + H+ (R01063, EC 1.2.1.59). Catalysed by glyceraldehyde-3-phosphate dehydrogenase (NAD(P)+) (phosphorylating): gapB.
7. 3-Phospho-D-glyceroyl phosphate <=> 3-Phospho-D-glycerate. ATP + 3-Phospho-D-glycerate <=> ADP + 3-Phospho-D-glyceroyl phosphate (R01512, EC 2.7.2.3). Catalysed by phosphoglycerate kinase: pgk (BSU33930).
8. 3-Phospho-D-glycerate <=> 2-Phospho-D-glycerate. 2-Phospho-D-glycerate <=> 3-Phospho-D-glycerate (R01518, EC 5.4.2.12). Catalysed by 2,3-bisphosphoglycerate-independent phosphoglycerate mutase: pgm (BSU33910).
9. 2-Phospho-D-glycerate <=> Phosphoenolpyruvate. 2-Phospho-D-glycerate <=> Phosphoenolpyruvate + H2O (R00658, EC 4.2.1.11). Catalysed by enolase 1/2/3: eno (BSU33900).
10. Phosphoenolpyruvate => Pyruvate. ATP + Pyruvate <=> ADP + Phosphoenolpyruvate (R00200, EC 2.7.1.40). Catalysed by pyruvate kinase: pyk (BSU29180).

[Citrate cycle (TCA cycle, Krebs cycle) (module M00009, complete in this genome)]
1. Acetyl-CoA + Oxaloacetate <=> Citrate. Citrate + CoA <=> Acetyl-CoA + H2O + Oxaloacetate (R00351, EC 2.3.3.1, 2.3.3.5). Catalysed by citrate synthase: citA (BSU09440), mmgD (BSU24140), citZ (BSU29140).
2. Citrate => Isocitrate. Citrate <=> cis-Aconitate + H2O (R01325, EC 4.2.1.3). Catalysed by aconitate hydratase: citB (BSU18000). Then: Isocitrate <=> cis-Aconitate + H2O (R01900, EC 4.2.1.3). Catalysed by aconitate hydratase: citB. Alternatively: Citrate <=> Isocitrate (R01324, EC 4.2.1.3). Catalysed by aconitate hydratase: citB.
3. Isocitrate => 2-Oxoglutarate. Isocitrate + NADP+ <=> Oxalosuccinate + NADPH + H+ (R01899, EC 1.1.1.42). Catalysed by isocitrate dehydrogenase: icd (BSU29130). Then: Oxalosuccinate <=> 2-Oxoglutarate + CO2 (R00268, EC 1.1.1.42). Catalysed by isocitrate dehydrogenase: icd. Alternatively: Isocitrate + NADP+ <=> 2-Oxoglutarate + CO2 + NADPH + H+ (R00267, EC 1.1.1.42). Catalysed by isocitrate dehydrogenase: icd.
4. 2-Oxoglutarate + Enzyme N6-(lipoyl)lysine => [Dihydrolipoyllysine-residue succinyltransferase] S-succinyldihydrolipoyllysine. 2-Oxoglutarate + Thiamin diphosphate <=> 3-Carboxy-1-hydroxypropyl-ThPP + CO2 (R00621, EC 1.2.4.2). Catalysed by 2-oxoglutarate dehydrogenase E1 component: sucA (BSU19370). Then: 3-Carboxy-1-hydroxypropyl-ThPP + Enzyme N6-(lipoyl)lysine <=> [Dihydrolipoyllysine-residue succinyltransferase] S-succinyldihydrolipoyllysine + Thiamin diphosphate (R03316, EC 1.2.4.2). Catalysed by 2-oxoglutarate dehydrogenase E1 component: sucA. Alternatively: 2-Oxoglutarate + Enzyme N6-(lipoyl)lysine <=> [Dihydrolipoyllysine-residue succinyltransferase] S-succinyldihydrolipoyllysine + CO2 (R01700, EC 1.2.4.2). Catalysed by 2-oxoglutarate dehydrogenase E1 component: sucA.
5. [Dihydrolipoyllysine-residue succinyltransferase] S-succinyldihydrolipoyllysine => Succinyl-CoA + Enzyme N6-(dihydrolipoyl)lysine. Succinyl-CoA + Enzyme N6-(dihydrolipoyl)lysine <=> CoA + [Dihydrolipoyllysine-residue succinyltransferase] S-succinyldihydrolipoyllysine (R02570, EC 2.3.1.61). Catalysed by 2-oxoglutarate dehydrogenase E2 component (dihydrolipoamide succinyltransferase): odhB (BSU19360).
6. Enzyme N6-(dihydrolipoyl)lysine => Enzyme N6-(lipoyl)lysine. Enzyme N6-(dihydrolipoyl)lysine + NAD+ <=> Enzyme N6-(lipoyl)lysine + NADH + H+ (R07618, EC 1.8.1.4). Catalysed by dihydrolipoyl dehydrogenase: acoL (BSU08090), pdhD (BSU14610), lpdV (BSU24060).
7. Succinyl-CoA <=> Succinate. ATP + Succinate + CoA <=> ADP + Orthophosphate + Succinyl-CoA (R00405, EC 6.2.1.5). Catalysed by succinyl-CoA synthetase alpha subunit: sucD (BSU16100); succinyl-CoA synthetase beta subunit: sucC (BSU16090).
8. Succinate <=> Fumarate. Quinone + Succinate <=> Hydroquinone + Fumarate (R02164, EC 1.3.5.1). Catalysed by succinate dehydrogenase flavoprotein subunit: sdhA (BSU28440); succinate dehydrogenase iron-sulfur subunit: sdhB (BSU28430); succinate dehydrogenase cytochrome b subunit: sdhC (BSU28450).
9. Fumarate <=> (S)-Malate. (S)-Malate <=> Fumarate + H2O (R01082, EC 4.2.1.2). Catalysed by fumarate hydratase, class II: fumC (BSU33040).
10. (S)-Malate <=> Oxaloacetate. (S)-Malate + NAD+ <=> Oxaloacetate + NADH + H+ (R00342, EC 1.1.1.37). Catalysed by malate dehydrogenase: mdh (BSU29120).

[Methylcitrate cycle (module M00982, complete in this genome)]
1. Oxaloacetate + Propanoyl-CoA <=> 2-Methylcitrate. 2-Methylcitrate + CoA <=> Propanoyl-CoA + Oxaloacetate + H2O (R00931, EC 2.3.3.5). Catalysed by 2-methylcitrate synthase: citZ.
2. 2-Methylcitrate => 2-Methyl-trans-aconitate. Reaction R11263. No gene is listed for this step.
3. 2-Methyl-trans-aconitate => (Z)-But-2-ene-1,2,3-tricarboxylate. Reaction R11264. No gene is listed for this step.
  Alternative to steps 2-3: 2-Methylcitrate => (Z)-But-2-ene-1,2,3-tricarboxylate. 2-Methylcitrate <=> (Z)-But-2-ene-1,2,3-tricarboxylate + H2O (R04424, EC 4.2.1.79). Catalysed by 2-methylcitrate dehydratase: prpD (BSU24130).
4. (Z)-But-2-ene-1,2,3-tricarboxylate <=> (2S,3R)-3-Hydroxybutane-1,2,3-tricarboxylate. (2S,3R)-3-Hydroxybutane-1,2,3-tricarboxylate <=> (Z)-But-2-ene-1,2,3-tricarboxylate + H2O (R04425, EC 4.2.1.99). Catalysed by aconitate hydratase A / 2-methylisocitrate dehydratase: citB.
5. (2S,3R)-3-Hydroxybutane-1,2,3-tricarboxylate <=> Succinate. (2S,3R)-3-Hydroxybutane-1,2,3-tricarboxylate <=> Pyruvate + Succinate (R00409, EC 4.1.3.30). Catalysed by methylisocitrate lyase: prpB (BSU24120).
6. Succinate <=> Fumarate. Reaction R02164 (sdhA, sdhB, sdhC), as in step 8 of module M00009.
7. Fumarate <=> (S)-Malate. Reaction R01082 (fumC), as in step 9 of module M00009.
8. (S)-Malate <=> Oxaloacetate. Reaction R00342 (mdh), as in step 10 of module M00009.

[Formaldehyde assimilation, ribulose monophosphate pathway (module M00345, complete in this genome)]
1. D-Ribulose 5-phosphate + Formaldehyde <=> D-arabino-Hex-3-ulose 6-phosphate (R05338, EC 4.1.2.43). Catalysed by 3-hexulose-6-phosphate synthase: hxlA (BSU03460).
2. D-arabino-Hex-3-ulose 6-phosphate <=> D-Fructose 6-phosphate (R05339, EC 5.3.1.27). Catalysed by 6-phospho-3-hexuloisomerase: hxlB (BSU03450).
3. D-Fructose 6-phosphate => D-Fructose 1,6-bisphosphate. Reaction R00756 (pfkA), as in step 3 of module M00001.
4. D-Fructose 1,6-bisphosphate <=> D-Glyceraldehyde 3-phosphate. Reaction R01068 (fbaA), as in step 4 of module M00001.

[Glycine cleavage system (module M00621, complete in this genome)]
1. Glycine + Lipoylprotein <=> [Protein]-S8-aminomethyldihydrolipoyllysine + CO2 (R03425, EC 1.4.4.2). Catalysed by glycine cleavage system P protein (glycine dehydrogenase) subunit 1: gcvPA (BSU24560); glycine cleavage system P protein (glycine dehydrogenase) subunit 2: gcvPB (BSU24550).
2. [Protein]-S8-aminomethyldihydrolipoyllysine + Tetrahydrofolate <=> Dihydrolipoylprotein + 5,10-Methylenetetrahydrofolate + Ammonia (R04125, EC 2.1.2.10). Catalysed by glycine cleavage system T protein (aminomethyltransferase): gcvT (BSU24570).
3. Dihydrolipoylprotein => Lipoylprotein. Dihydrolipoylprotein + NAD+ <=> Lipoylprotein + NADH + H+ (R03815, EC 1.8.1.4). Catalysed by dihydrolipoyl dehydrogenase: acoL, pdhD, lpdV.
4. From the substrate of step 2: Glycine + Tetrahydrofolate => Ammonia + 5,10-Methylenetetrahydrofolate. Glycine + Tetrahydrofolate + NAD+ <=> 5,10-Methylenetetrahydrofolate + Ammonia + CO2 + NADH + H+ (R01221, EC 1.4.1.27). Catalysed by glycine cleavage system P protein (glycine dehydrogenase) subunit 1: gcvPA; glycine cleavage system P protein (glycine dehydrogenase) subunit 2: gcvPB; dihydrolipoyl dehydrogenase: acoL, pdhD, lpdV; glycine cleavage system T protein (aminomethyltransferase): gcvT; glycine cleavage system H protein: yusH (BSU32800).

[Serine biosynthesis, glycerate-3P => serine (module M00020, complete in this genome)]
1. 3-Phospho-D-glycerate => 3-Phosphonooxypyruvate. 3-Phospho-D-glycerate + NAD+ <=> 3-Phosphonooxypyruvate + NADH + H+ (R01513, EC 1.1.1.95). Catalysed by D-3-phosphoglycerate dehydrogenase / 2-oxoglutarate reductase: yoaD (BSU18560), serA (BSU23070).
2. 3-Phosphonooxypyruvate => O-Phospho-L-serine. O-Phospho-L-serine + 2-Oxoglutarate <=> 3-Phosphonooxypyruvate + L-Glutamate (R04173, EC 2.6.1.52). Catalysed by phosphoserine aminotransferase: serC (BSU10020).
3. O-Phospho-L-serine => L-Serine. O-Phospho-L-serine + H2O <=> L-Serine + Orthophosphate (R00582, EC 3.1.3.3). Catalysed by phosphoserine phosphatase: ysaA (BSU28940).

[Cysteine biosynthesis, serine => cysteine (module M00021, complete in this genome)]
1. L-Serine => O-Acetyl-L-serine. L-Serine + Acetyl-CoA <=> O-Acetyl-L-serine + CoA (R00586, EC 2.3.1.30). Catalysed by serine O-acetyltransferase: cysE (BSU00930).
2. O-Acetyl-L-serine + Hydrogen sulfide => L-Cysteine. O-Acetyl-L-serine + Hydrogen sulfide <=> L-Cysteine + Acetate (R00897, EC 2.5.1.47). Catalysed by cysteine synthase: cysK (BSU00730), ytkP (BSU29970).

[Phosphate acetyltransferase-acetate kinase pathway, acetyl-CoA => acetate (module M00579, complete in this genome)]
1. Acetyl-CoA <=> Acetyl phosphate. Acetyl-CoA + Orthophosphate <=> CoA + Acetyl phosphate (R00230, EC 2.3.1.8). Catalysed by phosphate acetyltransferase: eutD (BSU37660).
2. Acetyl phosphate <=> Acetate. ATP + Acetate <=> ADP + Acetyl phosphate (R00315, EC 2.7.2.1). Catalysed by acetate kinase: ackA (BSU29470).

[Reductive pentose phosphate cycle (Calvin cycle) (module M00165, partly present)]
1. CO2 + D-Ribulose 1,5-bisphosphate => 3-Phospho-D-glycerate. Reaction R00024. No gene is listed for this step.
2. 3-Phospho-D-glycerate <=> 3-Phospho-D-glyceroyl phosphate. Reaction R01512 (pgk), as in step 7 of module M00001.
3. 3-Phospho-D-glyceroyl phosphate <=> D-Glyceraldehyde 3-phosphate. Reaction R01061 (gapA, gapB), as in step 6 of module M00001. Alternatively: Reaction R01063 (gapB), as in step 6 of module M00001.
4. D-Glyceraldehyde 3-phosphate <=> Glycerone phosphate. Reaction R01015 (tpiA), as in step 5 of module M00001.
5. D-Glyceraldehyde 3-phosphate + Glycerone phosphate <=> D-Fructose 1,6-bisphosphate. Reaction R01068 (fbaA), as in step 4 of module M00001.
6. D-Fructose 1,6-bisphosphate => D-Fructose 6-phosphate. D-Fructose 1,6-bisphosphate + H2O <=> D-Fructose 6-phosphate + Orthophosphate (R00762, EC 3.1.3.11). Catalysed by fructose-1,6-bisphosphatase II: glpX (BSU37090).
7. D-Fructose 6-phosphate + D-Glyceraldehyde 3-phosphate <=> D-Erythrose 4-phosphate + D-Xylulose 5-phosphate. Reaction R01067 (tkt), as in step 8 of module M00004.
8. D-Erythrose 4-phosphate + Glycerone phosphate => Sedoheptulose 1,7-bisphosphate. Sedoheptulose 1,7-bisphosphate <=> Glycerone phosphate + D-Erythrose 4-phosphate (R01829, EC 4.1.2.13). Catalysed by fructose-bisphosphate aldolase, class II: fbaA.
9. From the product of step 7: D-Erythrose 4-phosphate + D-Fructose 6-phosphate <=> Sedoheptulose 7-phosphate + D-Glyceraldehyde 3-phosphate. Reaction R08575 (ywjH), as in step 7 of module M00004.
10. From the product of step 8: Sedoheptulose 1,7-bisphosphate => Sedoheptulose 7-phosphate. Reaction R01845. No gene is listed for this step.
11. Sedoheptulose 7-phosphate + D-Glyceraldehyde 3-phosphate <=> D-Ribose 5-phosphate + D-Xylulose 5-phosphate. Reaction R01641 (tkt), as in step 6 of module M00004.
12. D-Ribose 5-phosphate <=> D-Ribulose 5-phosphate. Reaction R01056 (ywlF), as in step 5 of module M00004.
13. From the product of step 11: D-Xylulose 5-phosphate <=> D-Ribulose 5-phosphate. Reaction R01529 (rpe), as in step 4 of module M00004.
14. D-Ribulose 5-phosphate => D-Ribulose 1,5-bisphosphate. Reaction R01523. No gene is listed for this step.

[Semi-phosphorylative Entner-Doudoroff pathway, gluconate => glycerate-3P (module M00308, partly present)]
1. D-Gluconic acid => 2-Dehydro-3-deoxy-D-gluconate. Reaction R01538. No gene is listed for this step.
2. 2-Dehydro-3-deoxy-D-gluconate => 2-Dehydro-3-deoxy-6-phospho-D-gluconate. ATP + 2-Dehydro-3-deoxy-D-gluconate <=> ADP + 2-Dehydro-3-deoxy-6-phospho-D-gluconate (R01541, EC 2.7.1.45). Catalysed by 2-dehydro-3-deoxygluconokinase: kdgK (BSU22110).
3. 2-Dehydro-3-deoxy-6-phospho-D-gluconate <=> D-Glyceraldehyde 3-phosphate + Pyruvate (R05605, EC 4.1.2.14). Catalysed by 2-dehydro-3-deoxyphosphogluconate aldolase / (4S)-4-hydroxy-2-oxoglutarate aldolase: kdgA (BSU22100).
4. D-Glyceraldehyde 3-phosphate <=> 3-Phospho-D-glyceroyl phosphate. Reaction R01061 (gapA, gapB), as in step 6 of module M00001. Alternatively: Reaction R01063 (gapB), as in step 6 of module M00001.
5. 3-Phospho-D-glyceroyl phosphate <=> 3-Phospho-D-glycerate. Reaction R01512 (pgk), as in step 7 of module M00001.

[Further reactions]
  Acetyl-CoA => Malonyl-CoA. ATP + Acetyl-CoA + HCO3- <=> ADP + Orthophosphate + Malonyl-CoA (R00742, EC 6.4.1.2). Catalysed by acetyl-CoA carboxylase, biotin carboxylase subunit: yngH (BSU18240), accC (BSU24340); acetyl-CoA carboxylase carboxyl transferase subunit alpha: accA (BSU29200); acetyl-CoA carboxylase carboxyl transferase subunit beta: accD (BSU29210); acetyl-CoA carboxylase biotin carboxyl carrier protein: yngHB (BSU18239), accB (BSU24350).
  Propanoyl-CoA => (S)-Methylmalonyl-CoA. ATP + Propanoyl-CoA + HCO3- <=> ADP + Orthophosphate + (S)-Methylmalonyl-CoA (R01859, EC 6.4.1.3). Catalysed by propionyl-CoA carboxylase beta subunit: yqjD (BSU23920).
  (S)-Methylmalonyl-CoA => (R)-Methylmalonyl-CoA. (R)-Methylmalonyl-CoA <=> (S)-Methylmalonyl-CoA (R02765, EC 5.1.99.1). Catalysed by methylmalonyl-CoA/ethylmalonyl-CoA epimerase: yqjC (BSU23930).
  Crotonoyl-CoA <=> (S)-3-Hydroxybutanoyl-CoA. (S)-3-Hydroxybutanoyl-CoA <=> Crotonoyl-CoA + H2O (R03026, EC 4.2.1.150). Catalysed by short-chain-enoyl-CoA hydratase: yngF (BSU18220).
  (S)-3-Hydroxybutanoyl-CoA <=> Acetoacetyl-CoA. (S)-3-Hydroxybutanoyl-CoA + NAD+ <=> Acetoacetyl-CoA + NADH + H+ (R01975, EC 1.1.1.35). Catalysed by 3-hydroxyacyl-CoA dehydrogenase: fadN (BSU32840).
  Acetoacetyl-CoA <=> Acetyl-CoA. 2 Acetyl-CoA <=> CoA + Acetoacetyl-CoA (R00238, EC 2.3.1.9). Catalysed by acetyl-CoA C-acetyltransferase: yhfS (BSU10350), mmgA (BSU24170).
  Pyruvate => Phosphoenolpyruvate. ATP + Pyruvate + H2O <=> AMP + Phosphoenolpyruvate + Orthophosphate (R00199, EC 2.7.9.2). Catalysed by pyruvate, water dikinase: yvkC (BSU35190).
  (2S)-Ethylmalonyl-CoA <=> (2R)-Ethylmalonyl-CoA (R09979, EC 5.1.99.1). Catalysed by methylmalonyl-CoA/ethylmalonyl-CoA epimerase: yqjC.
  Pyruvate => Oxaloacetate. ATP + Pyruvate + HCO3- <=> ADP + Orthophosphate + Oxaloacetate (R00344, EC 6.4.1.1). Catalysed by pyruvate carboxylase: pycA (BSU14860).
  Hydrogen peroxide => Oxygen. 2 Hydrogen peroxide <=> Oxygen + 2 H2O (R00009, EC 1.11.1.6). Catalysed by catalase: katA (BSU08820), katX (BSU38630), katE (BSU39050).
  Glycine => L-Serine. 5,10-Methylenetetrahydrofolate + Glycine + H2O <=> Tetrahydrofolate + L-Serine (R00945, EC 2.1.2.1). Catalysed by glycine hydroxymethyltransferase: glyA (BSU36900).
  (S)-Malate <=> Pyruvate. (S)-Malate + NAD+ <=> Pyruvate + CO2 + NADH + H+ (R00214, EC 1.1.1.38). Catalysed by malate dehydrogenase (oxaloacetate-decarboxylating): mleA (BSU23550), ytsJ (BSU29220), malS (BSU29880), ywkA (BSU37050).
  Acetate => Acetyl-CoA. ATP + Acetate + CoA <=> AMP + Diphosphate + Acetyl-CoA (R00235, EC 6.2.1.1). Catalysed by acetyl-CoA synthetase: ytcI (BSU29560), acsA (BSU29680).
  10-Formyltetrahydrofolate => 5,10-Methenyltetrahydrofolate. 5,10-Methenyltetrahydrofolate + H2O <=> 10-Formyltetrahydrofolate + H+ (R01655, EC 3.5.4.9). Catalysed by methylenetetrahydrofolate dehydrogenase (NADP+) / methenyltetrahydrofolate cyclohydrolase: folD (BSU24310).
  5,10-Methenyltetrahydrofolate => 5,10-Methylenetetrahydrofolate. 5,10-Methylenetetrahydrofolate + NADP+ <=> 5,10-Methenyltetrahydrofolate + NADPH (R01220, EC 1.5.1.5). Catalysed by methylenetetrahydrofolate dehydrogenase (NADP+) / methenyltetrahydrofolate cyclohydrolase: folD.
  Propanoyl-CoA => Propenoyl-CoA. Electron-transferring flavoprotein + Propanoyl-CoA <=> Reduced electron-transferring flavoprotein + Propenoyl-CoA (R04432, EC 1.3.8.1). Catalysed by butyryl-CoA dehydrogenase: acdA (BSU37170).
  3-Oxopropanoate => Acetyl-CoA. 3-Oxopropanoate + CoA + NAD+ <=> Acetyl-CoA + CO2 + NADH + H+ (R00705, EC 1.2.1.18, 1.2.1.27). Catalysed by malonate-semialdehyde dehydrogenase (acetylating) / methylmalonate-semialdehyde dehydrogenase: mmsA (BSU39760).
  3-Oxopropanoate => Acetyl-CoA. 3-Oxopropanoate + CoA + NADP+ <=> Acetyl-CoA + CO2 + NADPH + H+ (R00706, EC 1.2.1.18). Catalysed by malonate-semialdehyde dehydrogenase (acetylating) / methylmalonate-semialdehyde dehydrogenase: mmsA.
  Oxaloacetate => Phosphoenolpyruvate. ATP + Oxaloacetate <=> ADP + Phosphoenolpyruvate + CO2 (R00341, EC 4.1.1.49). Catalysed by phosphoenolpyruvate carboxykinase (ATP): pckA (BSU30560).
  D-Ribose 5-phosphate <=> 5-Phospho-alpha-D-ribose 1-diphosphate. ATP + D-Ribose 5-phosphate <=> AMP + 5-Phospho-alpha-D-ribose 1-diphosphate (R01049, EC 2.7.6.1). Catalysed by ribose-phosphate pyrophosphokinase: prs (BSU00510).
  Pyruvate => Acetyl-CoA. Pyruvate + CoA + NAD+ <=> Acetyl-CoA + CO2 + NADH + H+ (R00209, EC 1.2.1.104). Catalysed by pyruvate dehydrogenase E1 component subunit alpha: pdhA (BSU14580); pyruvate dehydrogenase E1 component subunit beta: pdhB (BSU14590); dihydrolipoyl dehydrogenase: acoL, pdhD, lpdV; pyruvate dehydrogenase E2 component (dihydrolipoyllysine-residue acetyltransferase): acoC (BSU08080), pdhC (BSU14600).
  Butanoyl-CoA => Crotonoyl-CoA. Butanoyl-CoA + FAD <=> FADH2 + Crotonoyl-CoA (R01175, EC 1.3.8.1). Catalysed by butyryl-CoA dehydrogenase: acdA.
  (S)-3-Hydroxybutanoyl-CoA <=> Acetoacetyl-CoA. (S)-3-Hydroxybutanoyl-CoA + NADP+ <=> Acetoacetyl-CoA + NADPH + H+ (R01976, EC 1.1.1.157). Catalysed by 3-hydroxybutyryl-CoA dehydrogenase: mmgB (BSU24160).
  2-Oxoglutarate => Succinyl-CoA. 2-Oxoglutarate + CoA + NAD+ <=> Succinyl-CoA + CO2 + NADH + H+ (R08549, EC 1.2.1.105). Catalysed by 2-oxoglutarate dehydrogenase E1 component: sucA; dihydrolipoyl dehydrogenase: acoL, pdhD, lpdV; 2-oxoglutarate dehydrogenase E2 component (dihydrolipoamide succinyltransferase): odhB.
  alpha-D-Glucose 6-phosphate <=> beta-D-Fructose 6-phosphate (R02740, EC 5.3.1.9). Catalysed by glucose-6-phosphate isomerase: pgi.
  L-Serine => Ammonia + Pyruvate. L-Serine <=> Pyruvate + Ammonia (R00220, EC 4.3.1.17, 4.3.1.19). Catalysed by L-serine dehydratase: sdaAB (BSU15850), sdaAA (BSU15860); threonine dehydratase: ilvA (BSU21770).
  Formate => CO2. Formate + NAD+ <=> H+ + CO2 + NADH (R00519, EC 1.17.1.9). Catalysed by formate dehydrogenase major subunit: yjgC (BSU12160), yrhE (BSU27220).
  D-Gluconic acid => 6-Phospho-D-gluconate. ATP + D-Gluconic acid <=> ADP + 6-Phospho-D-gluconate (R01737, EC 2.7.1.12). Catalysed by gluconokinase: gntK (BSU40060).
  Formaldehyde => Formate. Formaldehyde + NAD+ + H2O <=> Formate + NADH + H+ (R00604, EC 1.2.1.46). Catalysed by glutathione-independent formaldehyde dehydrogenase: yycR (BSU40250).
  Formaldehyde => Formate. S-(Hydroxymethyl)glutathione + NAD+ <=> S-Formylglutathione + NADH + H+ (R06983, EC 1.1.1.284). Catalysed by S-(hydroxymethyl)glutathione dehydrogenase / alcohol dehydrogenase: adhB (BSU26970).
  Links beta-D-Glucose and D-Glucono-1,5-lactone. beta-D-Glucose + NAD+ <=> D-Glucono-1,5-lactone + NADH + H+ (R01520, EC 1.1.1.47). Catalysed by glucose 1-dehydrogenase: ycdF (BSU02830), gdh (BSU03930).
  Links beta-D-Glucose and D-Glucono-1,5-lactone. beta-D-Glucose + NADP+ <=> D-Glucono-1,5-lactone + NADPH + H+ (R01521, EC 1.1.1.47). Catalysed by glucose 1-dehydrogenase: ycdF, gdh.

[Modules complete in this genome]
  Serine biosynthesis, glycerate-3P => serine (M00020)
  Cysteine biosynthesis, serine => cysteine (M00021)
  Formaldehyde assimilation, ribulose monophosphate pathway (M00345)
  Citrate cycle, first carbon oxidation, oxaloacetate => 2-oxoglutarate (M00010)
  Citrate cycle, second carbon oxidation, 2-oxoglutarate => oxaloacetate (M00011)
  Glycolysis, core module involving three-carbon compounds (M00002)
  Pentose phosphate pathway (Pentose phosphate cycle) (M00004)
  PRPP biosynthesis, ribose-5P => PRPP (M00005)
  Pentose phosphate pathway, oxidative phase, glucose-6P => ribulose-5P (M00006)
  Glycolysis (Embden-Meyerhof pathway), glucose => pyruvate (M00001)
  Pentose phosphate pathway, non-oxidative phase, fructose-6P => ribose-5P (M00007)
  Citrate cycle (TCA cycle, Krebs cycle) (M00009)
  Glycine cleavage system (M00621)
  Phosphate acetyltransferase-acetate kinase pathway, acetyl-CoA => acetate (M00579)
  Pyruvate oxidation, pyruvate => acetyl-CoA (M00307)
  Methylcitrate cycle (M00982)
